Transport, Outer Membrane Porin in an organism or community that the file does not name
Subsystem of P2_B6 (Mvgnu/glyclact), a genome-scale metabolic model of an organism or community that the file does not name. It holds 95 reactions and 1 gene.
The model file names no subsystems; reactions are grouped by the subsystem or pathway that their identifiers have in BiGG, VMH, KEGG or MetaCyc, so a group may be only a fragment of its pathway.

- CO2 [extracellular space] <=> CO2 [periplasm]. CO2 transport via diffusion (extracellular to periplasm), spontaneous (no gene).
- Fe2+ [extracellular space] <=> Fe2+ [periplasm]. Iron (II) transport via diffusion (extracellular to periplasm), encoded by PPNIJLAK_01560.
- Hydrogen peroxide [extracellular space] <=> Hydrogen peroxide [periplasm]. Hydrogen peroxide transport via diffusion (external), spontaneous (no gene).
- Methanol [extracellular space] <=> Methanol [periplasm]. Methanol transport via diffusion (extracellular to periplasm), spontaneous (no gene).
- Ammonium [extracellular space] <=> Ammonium [periplasm]. Ammonia transport via diffusion (extracellular to periplasm), spontaneous (no gene).
- O2 [extracellular space] <=> O2 [periplasm]. Oxygen transport via diffusion (extracellular to periplasm), spontaneous (no gene).
Boundary reactions, extracellular space, both ways: 3,4-Dihydroxyphenylacetaldehyde; L-alanine-D-glutamate-meso-2,6-diaminoheptanedioate; 4-Hydroxyphenylacetaldehyde; 4 Hydroxyphenylacetic acid C8H8O3; 5-Dehydro-D-gluconate; 4-Aminobutanoate; O-Acetyl-L-serine; Adenine; 2-Aminoethylphosphonate; Agmatine; D-Alanyl-D-alanine; L-Alanine; D-Allose; N-Acetyl-D-glucosamine(anhydrous)N-Acetylmuramic acid; L-Ascorbate; L-Asparagine; Arsenite; L-Aspartate; Beta-Alanine; Butanesulfonate; Cadmium; Chloramphenicol; L-Carnitine; Hydrogen cyanide; D-Alanine; Decanoate (n-C10:0); Dopamine; Doxorubicin; Ethanolamine; Ethanesulfonate; Fusidic acid; Sn-Glycero-3-phosphocholine; Sn-Glycero-3-phosphoethanolamine; Glycerophosphoglycerol; Beta D-Galactose; L-Galactonate; D-Galactarate; D-Glucarate; L-Glutamine; Glycine betaine; Glycerol 2-phosphate; Glycine; Guanosine; 3-hydroxycinnamic acid; Mercury charged 2; L-Histidine; 3-(3-hydroxy-phenyl)propionate; Hexanoate (n-C6:0); Isocitrate; L-Idonate; L-Isoleucine; Indole; Isethionic acid; L-alanine-L-glutamate; L-Lysine; Melibiose; D-Methionine; L-Methionine; Magnesium; D-Mannitol; Molybdate; Methanesulfonate; Nickel; NMN; Nitrate; Octanoate (n-C8:0); Ornithine; Phenethylamine; L-Prolinylglycine; L-Proline; Putrescine; Raffinose; D-Ribose; Selenate; Shikimate; Sulfate; Sucrose; Sulfoacetate; D-Tagatose; Taurine; Thiocyanate; Tetrathionate; Thiamin; L-Threonine; Tetracycline; Tyramine; Uracil; L-Valine; D-Xylose.